# De Novo Triacylglycerol Biosynthesis TG(i-22:0/15:0/a-13:0) (SMP0041708, PW042612)

Organism: Homo sapiens
Category: Metabolite Pathway / Metabolic

## Steps
1. NADH + Dihydroxyacetone phosphate + Hydrogen Ion => NAD + Glycerol 3-phosphate; catalysed by Glycerol-3-phosphate dehydrogenase [NAD(+)], cytoplasmic (GPD1)
2. Isodocosanoyl-CoA + Glycerol 3-phosphate => Coenzyme A + LPA(i-22:0/0:0); catalysed by Glycerol-3-phosphate acyltransferase 1, mitochondrial (GPAM)
3. LPA(i-22:0/0:0) + Pentadecanoyl-CoA => Coenzyme A + PA(i-22:0/15:0); catalysed by 1-acyl-sn-glycerol-3-phosphate acyltransferase alpha (AGPAT1)
4. Water + PA(i-22:0/15:0) => DG(i-22:0/15:0/0:0) + Phosphate; catalysed by Phosphatidate phosphatase LPIN1 (LPIN1)
5. Anteisotridecanoyl-CoA + DG(i-22:0/15:0/0:0) => Coenzyme A + TG(i-22:0/15:0/a-13:0); catalysed by Diacylglycerol O-acyltransferase 1 (DGAT1)

## Linked pathways
Glycolysis via Dihydroxyacetone phosphate

## Proteins
Glycerol-3-phosphate acyltransferase 1, mitochondrial (GPAM, Q9HCL2); Glycerol-3-phosphate dehydrogenase [NAD(+)], cytoplasmic (GPD1, P21695); 1-acyl-sn-glycerol-3-phosphate acyltransferase alpha (AGPAT1, Q99943); Diacylglycerol O-acyltransferase 1 (DGAT1, O75907); Phosphatidate phosphatase LPIN1 (LPIN1, Q14693)

## Metabolites
Anteisotridecanoyl-CoA; Coenzyme A; DG(i-22:0/15:0/0:0); Dihydroxyacetone phosphate; Glycerol 3-phosphate; Hydrogen Ion; Isodocosanoyl-CoA; LPA(i-22:0/0:0); NAD; NADH; PA(i-22:0/15:0); Pentadecanoyl-CoA; Phosphate; TG(i-22:0/15:0/a-13:0); Water

## Summary
A triglyceride (TG, triacylglycerol, TAG, or triacylglyceride) is an ester derived from glycerol and three fatty acids. Triglycerides are the main constituents of body fat in humans and other animals, as well as vegetable fat. They are also present in the blood to enable the bidirectional transference of adipose fat and blood glucose from the liver, and are a major component of human skin oils. (Wikipedia) De novo biosynthesis of triglycerides is also known as the phosphatidic acid pathway, and it is mainly associated with the liver and adipose tissue. All membrane-localized enzymes are coloured dark green in the image. First, dihydroxyacetone phosphate (or glycerone phosphate) from glycolysis is used by the cytosolic enzyme glycerol-3-phosphate dehydrogenase [NAD(+)] to synthesize sn-glycerol 3-phosphate. Second, the mitochondrial outer membrane enzyme glycerol-3-phosphate acyltransferase esterifies an acyl-group to the sn-1 position of sn-glycerol 3-phosphate to form 1-acyl-sn-glycerol 3-phosphate (lysophosphatidic acid or LPA). The next three steps are localized to the endoplasmic reticulum membrane. The enzyme 1-acyl-sn-glycerol-3-phosphate acyltransferase converts LPA into phosphatidic acid (1,2-diacyl-sn-glycerol 3-phosphate) by esterifying an acyl-group to the sn-2 position of the glycerol backbone. Next, magnesium-dependent phosphatidate phosphatase catalyzes the conversion of phosphatidic acid into diacylglycerol. Last, the enzyme diacylglycerol O-acyltransferase synthesizes triacylglycerol from diacylglycerol and a fatty acyl-CoA.

## References
PMID 18238778, PMID 21873652, PMID 16214399, PMID 8944226, PMID 24549054, PMID 7772607, PMID 14702039, PMID 17974005